Glyoxylate Metabolism in an organism that the file does not name
Subsystem of Halo_GEM_v1 (Halo-GEM), a genome-scale metabolic model of an organism that the file does not name. It holds 3 reactions and 3 genes.

- 2 glyoxylate + H+ → CO2 + tartronate semialdehyde in the cytosol. Glyoxalate carboligase (EC 4.1.1.47), encoded by TD01GL001375.
- glyoxylate + NADPH + H+ → glycolate + NADP+ in the cytosol. Glycolate dehydrogenase (NADP) (EC 1.1.1.79), encoded by TD01GL002976 or TD01GL001618.
- glyoxylate + NADH + H+ → glycolate + NAD+ in the cytosol. Glycolate dehydrogenase (NAD) (EC 1.1.1.26, 1.1.1.29, 1.1.1.79), encoded by TD01GL002976.